Pathway: Phenylalanine, tyrosine and tryptophan biosynthesis - Burkholderia thailandensis MSMB59
KEGG pathway btv00400
Organism: Burkholderia thailandensis MSMB59 (Prokaryotes > Bacteria > Betaproteobacteria > Burkholderia)
Projected from a reference pathway through KEGG orthologs, so not all of it need apply to this organism.
Only part of this genome's gene assignments is listed here.
Class: Metabolism > Amino acid metabolism

Shikimate pathway, phosphoenolpyruvate + erythrose-4P => chorismate (module M00022, complete in this genome):
(1) Phosphoenolpyruvate + D-Erythrose 4-phosphate => 2-Dehydro-3-deoxy-D-arabino-heptonate 7-phosphate. Reaction R01826.
(2) 2-Dehydro-3-deoxy-D-arabino-heptonate 7-phosphate => 3-Dehydroquinate. 2-Dehydro-3-deoxy-D-arabino-heptonate 7-phosphate <=> 3-Dehydroquinate + Orthophosphate (R03083, EC 4.2.3.4). Catalysed by 3-dehydroquinate synthase: aroB (BTHA_722).
(3) 3-Dehydroquinate <=> 3-Dehydroshikimate. 3-Dehydroquinate <=> 3-Dehydroshikimate + H2O (R03084, EC 4.2.1.10). Catalysed by 3-dehydroquinate dehydratase II: aroQ (BTHA_5416), aroQ (BTHA_951).
(4) 3-Dehydroshikimate <=> Shikimate. Shikimate + NADP+ <=> 3-Dehydroshikimate + NADPH + H+ (R02413, EC 1.1.1.25). Catalysed by shikimate dehydrogenase: aroE (BTHA_957).
(5) Shikimate => Shikimate 3-phosphate. ATP + Shikimate <=> ADP + Shikimate 3-phosphate (R02412, EC 2.7.1.71). Catalysed by shikimate kinase: BTHA_721.
(6) Shikimate 3-phosphate <=> 5-O-(1-Carboxyvinyl)-3-phosphoshikimate. Phosphoenolpyruvate + Shikimate 3-phosphate <=> Orthophosphate + 5-O-(1-Carboxyvinyl)-3-phosphoshikimate (R03460, EC 2.5.1.19). Catalysed by 3-phosphoshikimate 1-carboxyvinyltransferase: aroA (BTHA_1422).
(7) 5-O-(1-Carboxyvinyl)-3-phosphoshikimate => Chorismate. 5-O-(1-Carboxyvinyl)-3-phosphoshikimate <=> Chorismate + Orthophosphate (R01714, EC 4.2.3.5). Catalysed by chorismate synthase: aroC (BTHA_2482).

Tryptophan biosynthesis, chorismate => tryptophan (module M00023, complete in this genome):
(1) Chorismate => Anthranilate. Chorismate + Ammonia <=> Anthranilate + Pyruvate + H2O (R00985, EC 4.1.3.27). Catalysed by anthranilate synthase component I: trpE (BTHA_870); anthranilate synthase component II: BTHA_869. Alternatively: Chorismate + L-Glutamine <=> Anthranilate + Pyruvate + L-Glutamate (R00986, EC 4.1.3.27). Catalysed by anthranilate synthase component I: trpE; anthranilate synthase component II: BTHA_869.
(2) Anthranilate <=> N-(5-Phospho-D-ribosyl)anthranilate. N-(5-Phospho-D-ribosyl)anthranilate + Diphosphate <=> Anthranilate + 5-Phospho-alpha-D-ribose 1-diphosphate (R01073, EC 2.4.2.18). Catalysed by anthranilate phosphoribosyltransferase: trpD (BTHA_868).
(3) N-(5-Phospho-D-ribosyl)anthranilate <=> 1-(2-Carboxyphenylamino)-1-deoxy-D-ribulose 5-phosphate (R03509, EC 5.3.1.24). Catalysed by phosphoribosylanthranilate isomerase: BTHA_4415.
(4) 1-(2-Carboxyphenylamino)-1-deoxy-D-ribulose 5-phosphate <=> Indoleglycerol phosphate. 1-(2-Carboxyphenylamino)-1-deoxy-D-ribulose 5-phosphate <=> Indoleglycerol phosphate + CO2 + H2O (R03508, EC 4.1.1.48). Catalysed by indole-3-glycerol phosphate synthase: BTHA_867.
(5) Indoleglycerol phosphate <=> L-Tryptophan. L-Serine + Indoleglycerol phosphate <=> L-Tryptophan + D-Glyceraldehyde 3-phosphate + H2O (R02722, EC 4.2.1.20). Catalysed by tryptophan synthase alpha chain: trpA (BTHA_4412); tryptophan synthase beta chain: trpB (BTHA_4414).

Phenylalanine biosynthesis, chorismate => phenylpyruvate => phenylalanine (module M00024, complete in this genome):
(1) Chorismate <=> Prephenate (R01715, EC 5.4.99.5). Catalysed by chorismate mutase: BTHA_1382; chorismate mutase / prephenate dehydratase: pheA (BTHA_1421).
(2) Prephenate => Phenylpyruvate. Prephenate <=> Phenylpyruvate + H2O + CO2 (R01373, EC 4.2.1.51, 4.2.1.91). Catalysed by cyclohexadienyl dehydratase: pheC (BTHA_376); chorismate mutase / prephenate dehydratase: pheA.
(3) Phenylpyruvate <=> L-Phenylalanine. L-Phenylalanine + 2-Oxoglutarate <=> Phenylpyruvate + L-Glutamate (R00694, EC 2.6.1.57, 2.6.1.9). Catalysed by histidinol-phosphate aminotransferase: hisC (BTHA_3512), hisC (BTHA_752); aromatic-amino-acid transaminase: tyrB (BTHA_3603), tyrB (BTHA_5189), BTHA_5441.

Further reactions:
- 3-(4-Hydroxyphenyl)pyruvate <=> L-Tyrosine. L-Tyrosine + 2-Oxoglutarate <=> 3-(4-Hydroxyphenyl)pyruvate + L-Glutamate (R00734, EC 2.6.1.57, 2.6.1.9). Catalysed by histidinol-phosphate aminotransferase: hisC; aromatic-amino-acid transaminase: tyrB, BTHA_5441.
- Prephenate => L-Arogenate. Oxaloacetate + L-Arogenate <=> L-Aspartate + Prephenate (R01731, EC 2.6.1.57). Catalysed by aromatic-amino-acid transaminase: tyrB, BTHA_5441.
- L-Arogenate => L-Phenylalanine. L-Arogenate <=> L-Phenylalanine + H2O + CO2 (R00691, EC 4.2.1.51, 4.2.1.91). Catalysed by cyclohexadienyl dehydratase: pheC; chorismate mutase / prephenate dehydratase: pheA.
- 3-Dehydroshikimate => 3,4-Dihydroxybenzoate. 3-Dehydroshikimate <=> 3,4-Dihydroxybenzoate + H2O (R01627, EC 4.2.1.118). Catalysed by 3-dehydroshikimate dehydratase: BTHA_5415.
- Shikimate <=> 3-Dehydroshikimate. Shikimate + NAD+ <=> 3-Dehydroshikimate + NADH + H+ (R06847, EC 1.1.1.24). Catalysed by quinate/shikimate dehydrogenase (NAD+): BTHA_5417.
- Indoleglycerol phosphate <=> Indole. Indoleglycerol phosphate <=> Indole + D-Glyceraldehyde 3-phosphate (R02340, EC 4.2.1.20). Catalysed by tryptophan synthase alpha chain: trpA; tryptophan synthase beta chain: trpB.
- Indole => L-Tryptophan. L-Serine + Indole <=> L-Tryptophan + H2O (R00674, EC 4.2.1.20). Catalysed by tryptophan synthase alpha chain: trpA; tryptophan synthase beta chain: trpB.
- L-Phenylalanine => L-Tyrosine. Tetrahydrobiopterin + L-Phenylalanine + Oxygen <=> Dihydrobiopterin + L-Tyrosine + H2O (R01795, EC 1.14.16.1). Catalysed by phenylalanine-4-hydroxylase: phhA (BTHA_407).
- Quinate <=> 3-Dehydroquinate. Quinate + NAD+ <=> 3-Dehydroquinate + NADH + H+ (R01872, EC 1.1.1.24). Catalysed by quinate/shikimate dehydrogenase (NAD+): BTHA_5417.

Modules complete in this genome:
- Shikimate pathway, phosphoenolpyruvate + erythrose-4P => chorismate (M00022)
- Tryptophan biosynthesis, chorismate => tryptophan (M00023)
- Phenylalanine biosynthesis, chorismate => phenylpyruvate => phenylalanine (M00024)
